Alanine, aspartate and glutamate metabolism in Fusobacterium periodonticum
Subsystem of 860.19 (emmamglass/PATHGENN), a genome-scale metabolic model of Fusobacterium periodonticum. It holds 14 reactions and 13 genes.
The model file names no subsystems; reactions are grouped by the subsystem or pathway that their identifiers have in BiGG, VMH, KEGG or MetaCyc, so a group may be only a fragment of its pathway.
Identifiers like fpei:C4N17_06825 are KEGG genes, often of other species, which seem to stand in for this genome's matching genes.

reaction | equation | compartment | EC | gene rule | PMID
2-Oxosuccinamate amidohydrolase | 2-Oxosuccinamate + H2O <-> NH3 + Oxaloacetate | cytosol | 3.5.1.-, 3.5.1.3 | fpei:C4N17_06825 | -
2-oxoglutarate-glutamate aminotransferase | 2-Oxoglutarate + L-Aspartate <-> L-Glutamate + Oxaloacetate | cytosol | 2.6.1.1 | fpei:C4N17_04590 | -
GLUDC | L-Glutamate + H+ -> CO2 + GABA | cytosol | 4.1.1.15 | fpei:C4N17_12175 | -
GOGAT | NADP + 2 L-Glutamate <-> NADPH + 2-Oxoglutarate + L-Glutamine + H+ | cytosol | 1.4.1.13 | dtn:DTL3_1652 | -
Glutamate Dehydrogenase 2 | H2O + NADP + L-Glutamate <-> NADPH + NH3 + 2-Oxoglutarate + H+ | cytosol | 1.4.1.3, 1.4.1.4 | dtn:DTL3_1652 | -
L-Glutamate:NAD+ oxidoreductase (deaminating) | H2O + NAD + L-Glutamate <-> NADH + NH3 + 2-Oxoglutarate + H+ | cytosol | 1.4.1.2, 1.4.1.3, 1.4.1.4 | fpei:C4N17_07020 | -
2-Oxoglutaramate amidohydrolase | 2-Oxoglutaramate + H2O <-> NH3 + 2-Oxoglutarate | cytosol | 3.5.1.-, 3.5.1.111, 3.5.1.3 | fpei:C4N17_06825 | -
GLUN | H2O + L-Glutamine -> NH3 + L-Glutamate | cytosol | 3.5.1.2, 3.5.1.38, 6.3.5.4 | fpei:C4N17_05595 or fpei:C4N17_05590 or fpei:C4N17_07255 | -
Glucosamine--Fructose-6-Phosphate Aminotransferase (Isomerizing) | L-Glutamine + D-fructose-6-phosphate <-> L-Glutamate + D-Glucosamine phosphate | cytosol | 2.6.1.16 | fpei:C4N17_12135 | -
Glutamate-Ammonia Ligase | ATP + NH3 + L-Glutamate -> ADP + Phosphate + L-Glutamine + H+ | cytosol | 6.3.1.2 | fpei:C4N17_00925 | -
(S)-1-Pyrroline-5-Carboxylate:Nadp+ Oxidoreductase | 2 H2O + NADP + 1-Pyrroline-5-carboxylate <-> NADPH + L-Glutamate + H+ | cytosol | 1.5.1.12 | - | -
L-Aspartate:ammonia ligase (AMP-forming) | ATP + NH3 + L-Aspartate -> L-Asparagine + PPi + AMP + 2 H+ | cytosol | 6.3.1.1, 6.3.5.4 | fpei:C4N17_03630 | -
ASNN | H2O + L-Asparagine -> NH3 + L-Aspartate | cytosol | 3.5.1.1, 3.5.1.38 | fpei:C4N17_04185 | -
L-ASPARTATE-OXIDASE-RXN | H2O + O2 + L-Aspartate -> NH3 + H2O2 + Oxaloacetate | cytosol | 1.4.3.16, 1.4.3.2 | fpei:C4N17_10895 | -